Cardiolipin Biosynthesis CL(15:0/18:2(9Z,11Z)/20:0/a-25:0) (SMP0221943, PW223636)

Organism: Homo sapiens
Category: Metabolite Pathway / Metabolic

Description
Cardiolipin (CL) is an important component of the inner mitochondrial membrane where it constitutes about 20% of the total lipid composition. It is essential for the optimal function of numerous enzymes that are involved in mitochondrial energy metabolism (Wikipedia). Cardiolipin biosynthesis occurs mainly in the mitochondria, but there also exists an alternative synthesis route for CDP-diacylglycerol that takes place in the endoplasmic reticulum. This second route may supplement this pathway. All membrane-localized enzymes are coloured dark green in the image. First, dihydroxyacetone phosphate (or glycerone phosphate) from glycolysis is used by the cytosolic enzyme glycerol-3-phosphate dehydrogenase [NAD(+)] to synthesize sn-glycerol 3-phosphate. Second, the mitochondrial outer membrane enzyme glycerol-3-phosphate acyltransferase esterifies an acyl-group to the sn-1 position of sn-glycerol 3-phosphate to form 1-acyl-sn-glycerol 3-phosphate (lysophosphatidic acid or LPA). Third, the enzyme 1-acyl-sn-glycerol-3-phosphate acyltransferase converts LPA into phosphatidic acid (PA or 1,2-diacyl-sn-glycerol 3-phosphate) by esterifying an acyl-group to the sn-2 position of the glycerol backbone. PA is then transferred to the inner mitochondrial membrane to continue cardiolipin synthesis. Fourth, magnesium-dependent phosphatidate cytidylyltransferase catalyzes the conversion of PA into CDP-diacylglycerol. Fifth, CDP-diacylglycerol--glycerol-3-phosphate 3-phosphatidyltransferase synthesizes phosphatidylglycerophosphate (PGP). Sixth, phosphatidylglycerophosphatase and protein-tyrosine phosphatase dephosphorylates PGP to form phosphatidylglycerol (PG). Last, cardiolipin synthase catalyzes the synthesis of cardiolipin by transferring a phosphatidyl group from a second CDP-diacylglycerol to PG. It requires a divalent metal cation cofactor.

Proteins
Glycerol-3-phosphate dehydrogenase [NAD(+)], cytoplasmic (GPD1, P21695); 1-Acyl-sn-glycerol-3-phosphate acyltransferase epsilon (AGPAT5, Q9NUQ2); Phosphatidate cytidylyltransferase 2 (CDS2, O95674); CDP-diacylglycerol--glycerol-3-phosphate 3-phosphatidyltransferase, mitochondrial (PGS1, Q32NB8); Phosphatidylglycerophosphatase and protein-tyrosine phosphatase 1 (PTPMT1, Q8WUK0); Cardiolipin synthase (CRLS1, Q9UJA2); Glycerol-3-phosphate acyltransferase

Genes in the diagram
GPAM

Metabolites
CDP-DG(15:0/15:0); Coenzyme A; Cytidine monophosphate; Cytidine triphosphate; Dihydroxyacetone phosphate; Glycerol 3-phosphate; Hydrogen Ion; LysoPA(15:0/0:0); NAD; NADH; Oleoyl-CoA; PA(15:0/15:0); PG(16:0/16:0); PGP(15:0/15:0); Phosphate; Pyrophosphate; Tetradecanoyl-CoA ; Water

Reactions among these elements
1. Dihydroxyacetone phosphate + NADH => Glycerol 3-phosphate + NAD; catalyst: Glycerol-3-phosphate dehydrogenase [NAD(+)], cytoplasmic (GPD1)
2. CDP-DG(15:0/15:0) + Glycerol 3-phosphate => PGP(15:0/15:0) + Cytidine monophosphate; catalyst: CDP-diacylglycerol--glycerol-3-phosphate 3-phosphatidyltransferase, mitochondrial

References
PMID 16678169, PMID 21173190, PMID 22409430, PMID 18238778, PMID 16460752, PMID 24549054, PMID 7772607, PMID 14702039, PMID 17974005